One subsystem of KBase model GCF_001586215.1, a genome-scale metabolic model of Corynebacterium simulans: 12 reactions and 7 genes.
The model file names no subsystems; reactions are grouped by the subsystem or pathway that their identifiers have in BiGG, VMH, KEGG or MetaCyc, so a group may be only a fragment of its pathway.

1. (S)-malate:NAD+ oxidoreductase, EC 1.1.1.299, 1.1.1.37
   NAD + L-Malate ⇌ NADH + Oxaloacetate + H+  (cytosol)
   Genes: WM42_RS10025
   KEGG R00342

2. acetyl-CoA:oxaloacetate C-acetyltransferase (thioester-hydrolysing), EC 2.3.3.1, 2.3.3.16, 2.3.3.3
   H2O + Acetyl-CoA + Oxaloacetate → CoA + H+ + Citrate  (cytosol)
   Genes: WM42_RS02860
   KEGG R00351

3. citrate hydro-lyase (cis-aconitate-forming), EC 4.2.1.3, 4.2.1.4
   Citrate ⇌ H2O + cis-Aconitate  (cytosol)
   Genes: WM42_RS00545
   KEGG R01325

4. isocitrate hydro-lyase (cis-aconitate-forming), EC 4.2.1.3
   Isocitrate ⇌ H2O + cis-Aconitate  (cytosol)
   Genes: WM42_RS00545
   KEGG R01900

5. Succinate:CoA ligase (ADP-forming), EC 6.2.1.5
   ATP + CoA + Succinate ⇌ ADP + Phosphate + Succinyl-CoA  (cytosol)
   Genes: WM42_RS06850
   KEGG R00405

6. succinyl-CoA:enzyme N6-(dihydrolipoyl)lysine S-succinyltransferase, EC 2.3.1.61
   Succinyl-CoA + Dihydrolipoamide ⇌ CoA + S-Succinyldihydrolipoamide  (cytosol)
   Genes: WM42_RS01730
   KEGG R02570

7. 3-Carboxy-1-hydroxypropyl-ThPP:lipoamde, EC 1.2.4.2
   Lipoamide + 3-Carboxy-1-hydroxypropyl-ThPP ⇌ TPP + S-Succinyldihydrolipoamide  (cytosol)
   Genes: WM42_RS01730
   KEGG R03316

8. 2-Oxoglutarate:Thiamin diphosphate 2-oxidoreductase(decarboxylating, EC 1.2.4.2
   2-Oxoglutarate + TPP + H+ → CO2 + 3-Carboxy-1-hydroxypropyl-ThPP  (cytosol)
   Genes: WM42_RS01730
   KEGG R00621

9. (S)-malate hydro-lyase (fumarate-forming), EC 4.2.1.2
   L-Malate ⇌ H2O + Fumarate  (cytosol)
   Genes: WM42_RS02080
   KEGG R01082

10. Isocitrate:NADP+ oxidoreductase (decarboxylating), EC 1.1.1.42
   NADP + Isocitrate ⇌ NADPH + H+ + Oxalosuccinate  (cytosol)
   Genes: WM42_RS04030
   KEGG R01899

11. oxalosuccinate carboxy-lyase (2-oxoglutarate-forming), EC 1.1.1.42, 4.1.1.-
   H+ + Oxalosuccinate → CO2 + 2-Oxoglutarate  (cytosol)
   Genes: WM42_RS04030
   KEGG R00268

12. Pyruvate:carbon-dioxide ligase (ADP-forming), EC 6.4.1.1
   ATP + Pyruvate + H2CO3 → ADP + Phosphate + Oxaloacetate + H+  (cytosol)
   KEGG R00344

Subsystem: Citrate cycle (TCA cycle)